One subsystem of AGORA2 Enterococcus faecium C309, a genome-scale metabolic model of Enterococcus faecium C309, version 2.01: 6 reactions and 11 genes.

- N-Acetyl-D-galactosaminyl-1,4-beta-N-acetylneuraminyl-2,3-alpha-D- galactosyl-1,4-beta-D-glucosylceramide + Water ⇌ N-acetylneuraminate + GA2 in the cytosol. N-Acetyl-D-galactosaminyl-(N-acetylneuraminyl)-D-galactosyl-D-glucosylceramide Hydrolase, encoded by Y51_RS0108215 or Y51_RS0109670 or WP_002302945.1 or WP_002287583.1 or Y51_RS0109305 or WP_002296776.1 or Y51_RS0116235 or Y51_RS0103950 or Y51_RS0103935.
- beta-D-Galactosyl-1,4-beta-D-glucosylceramide + N-acetylneuraminate ⇌ alpha-N-acetylneuraminosyl-(2->3)-beta-D-galactosyl-(1->4)-beta-D-glucosylceramide(1-) + Water in the cytosol. (N-Acetylneuraminyl)-D-galactosyl-D-glucosylceramide hydrolase, encoded by Y51_RS0116235 or Y51_RS0103950 or Y51_RS0103935 or WP_002287583.1 or WP_002302945.1 or Y51_RS0109305 or WP_002296776.1 or Y51_RS0109670 or Y51_RS0108215.
- beta-D-Galactosyl-1,4-beta-D-glucosylceramide + Water ⇌ D-Galactose + D-glucosyl-N-acylsphingosine in the cytosol. beta-D-Galactosyl-1,4-beta-D-glucosylceramide galactohydrolase, encoded by E6A31_RS07475 [WP_002289516.1].
- beta-D-Galactosyl-1,4-beta-D-glucosylceramide + Water ⇌ beta D-Galactose + D-glucosyl-N-acylsphingosine in the cytosol. beta-D-Galactosyl-1,4-beta-D-glucosylceramide galactohydrolase, encoded by E6A31_RS07475 [WP_002289516.1].
- N-acetylneuraminosyl-D-galactosyl-N-acetyl-D-galactosaminyl-(N-acetylneuraminosyl)-D-galactosyl-D-glucosylceramide dianion + Water → N-acetylneuraminate + ganglioside GM1 in the cytosol. Sialidase, Cytosol (Neu2), encoded by WP_002287583.1 or WP_002302945.1 or WP_002296776.1 or Y51_RS0109305 or Y51_RS0116235 or Y51_RS0103935 or Y51_RS0103950 or Y51_RS0109670 or Y51_RS0108215.
- proton + Palmitoyl-CoA (n-C16:0CoA) + L-serine → (2S)-1-hydroxy-3-oxooctadecan-2-aminium + Carbon dioxide + Coenzyme A in the cytosol. Serine C-Palmitoyltransferase (EC 2.3.1.50), encoded by pflB [WP_002289265.1].

Subsystem: Sphingolipid metabolism